One subsystem of YL27 (AGStecher/OMM12-Resource), a genome-scale metabolic model of an organism or community that the file does not name: 3 reactions and 3 genes.

1. Chorismate pyruvatemutase, EC 5.4.99.5
   Chorismate → Prephenate  (cytosol)
   Genes: QQR10068_1

2. L-arogenate:2-oxoglutarate aminotransferase, EC 2.6.1.78
   Oxaloacetate + Pretyrosine ⇌ L-Aspartate + Prephenate  (cytosol)
   Genes: QQR10070_1 or QQR10313_1

3. L-arogenate:2-oxoglutarate aminotransferase, EC 2.6.1.79
   2-Oxoglutarate + Pretyrosine ⇌ L-Glutamate + Prephenate  (cytosol)
   Genes: QQR10313_1

Genes: QQR10068_1, QQR10070_1, QQR10313_1

Subsystem: L-tyrosine biosynthesis III